Sulfur cycle - Corynebacterium diphtheriae VA01
KEGG pathway cdv01320
Organism: Corynebacterium diphtheriae VA01 (Prokaryotes > Bacteria > Actinomycetota > Corynebacterium)
Derived from the reference map by orthology, which does not show that the pathway is active here.
Only part of this genome's gene assignments is listed here.
Class: Pathway map

Reactions
- Hydrogen sulfide => L-Cysteine. O-Acetyl-L-serine + Hydrogen sulfide <=> L-Cysteine + Acetate (R00897, EC 2.5.1.47). Catalysed by cysteine synthase: cysK (CDVA01_1736).

Modules complete in this genome
- Cysteine biosynthesis, serine => cysteine (M00021)
